Tryptophan Metabolism (PW410918)

Organism: Stenotrophomonas maltophilia D457
Category: Metabolic
Propagated by homology from PW000815

Description
The biosynthesis of L-tryptophan begins with L-glutamine interacting with a chorismate through a anthranilate synthase which results in a L-glutamic acid, a pyruvic acid, a hydrogen ion and a 2-aminobenzoic acid. The aminobenzoic acid interacts with a phosphoribosyl pyrophosphate through an anthranilate synthase component II resulting in a pyrophosphate and a N-(5-phosphoribosyl)-anthranilate. The latter compound is then metabolized by an indole-3-glycerol phosphate synthase / phosphoribosylanthranilate isomerase resulting in a 1-(o-carboxyphenylamino)-1-deoxyribulose 5'-phosphate. This compound then interacts with a hydrogen ion through a indole-3-glycerol phosphate synthase / phosphoribosylanthranilate isomerase resulting in the release of carbon dioxide, a water molecule and a (1S,2R)-1-C-(indol-3-yl)glycerol 3-phosphate. The latter compound then interacts with a D-glyceraldehyde 3-phosphate and an Indole. The indole interacts with an L-serine through a tryptophan synthase, β subunit dimer resulting in a water molecule and an L-tryptophan. The metabolism of L-tryptophan starts with L-tryptophan being dehydrogenated by a tryptophanase / L-cysteine desulfhydrase resulting in the release of a hydrogen ion, an Indole and a 2-aminoacrylic acid. The latter compound is isomerized into a 2-iminopropanoate. This compound then interacts with a water molecule and a hydrogen ion spontaneously resulting in the release of an Ammonium and a pyruvic acid. The pyruvic acid then interacts with a coenzyme A through a NAD driven pyruvate dehydrogenase complex resulting in the release of a NADH, a carbon dioxide and an Acetyl-CoA